One subsystem of SRR9220478.asm1 (Gibbons-Lab/2021_microbiome_course_data), a genome-scale metabolic model of an organism or community that the file does not name: 12 reactions and 9 genes.
The model file names no subsystems; reactions are grouped by the subsystem or pathway that their identifiers have in BiGG, VMH, KEGG or MetaCyc, so a group may be only a fragment of its pathway.

1. N-Acetylneuraminate pyruvate-lyase, EC 2.5.1.56
   N-Acetyl-D-mannosamine + H2O + Phosphoenolpyruvate <=> N-Acetylneuraminate + Phosphate  (cytosol)

2. Murein D,D-carboxypeptidase (murein5p3p) (periplasm), EC 3.4.16.4
   H2O + Two linked disacharide pentapeptide and tripeptide murein units (uncrosslinked, middle of chain) => D-Alanine + Two linked disacharide tetrapeptide and tripeptide murein units (uncrosslinked, middle of chain)  (periplasm)
   Genes: k141_39_152 or k141_48_109

3. Murein polymerizing transglycosylase
   2 Undecaprenyl-diphospho-N-acetylmuramoyl-(N-acetylglucosamine)-L-ala-D-glu-meso-2,6-diaminopimeloyl-D-ala-D-ala [cytosol] => 2 H+ [cytosol] + Two linked disacharide pentapeptide murein units (uncrosslinked, middle of chain) [periplasm] + 2 Undecaprenyl diphosphate [cytosol]
   Genes: k141_16_3 or k141_26_12 or k141_42_14 or k141_46_142 or (k141_16_3 and k141_26_12) or (k141_26_12 and k141_39_195) or (k141_26_12 and k141_46_142)

4. Murein crosslinking transpeptidase 1A:(A2pm->D-ala) (periplasm)
   Two linked disacharide pentapeptide murein units (uncrosslinked, middle of chain) => D-Alanine + Two disacharide linked murein units, pentapeptide crosslinked tetrapeptide (A2pm->D-ala) (middle of chain)  (periplasm)
   Genes: k141_16_3 or k141_39_195 or k141_3_10 or k141_46_142 or k141_48_50 or (k141_16_3 and k141_3_10 and k141_48_50) or (k141_3_10 and k141_46_142 and k141_48_50)

5. Murein D,D-carboxypeptidase (murein5px4p) (periplasm), EC 3.4.16.4
   H2O + Two disacharide linked murein units, pentapeptide crosslinked tetrapeptide (A2pm->D-ala) (middle of chain) => D-Alanine + Two disacharide linked murein units, tetrapeptide corsslinked tetrapeptide (A2pm->D-ala) (middle of chain)  (periplasm)
   Genes: k141_39_152 or k141_48_109

6. Murein crosslinking transpeptidase 1B:(A2pm->A2pm) (periplasm)
   Two linked disacharide pentapeptide murein units (uncrosslinked, middle of chain) => D-Alanyl-D-alanine + Two disacharide linked murein units, pentapeptide corsslinked tripeptide (A2pm->A2pm) (middle of chain)  (periplasm)
   Genes: k141_16_3 or k141_39_195 or k141_3_10 or k141_46_142

7. Murein L,D-carboxypeptidase (murein5px3p) (periplasm), EC 3.4.17.13
   H2O + Two disacharide linked murein units, pentapeptide corsslinked tripeptide (A2pm->A2pm) (middle of chain) => D-Alanyl-D-alanine + Two disacharide linked murein units, tripeptide crosslinked tripeptide (A2pm->A2pm) (middle of chain)  (periplasm)

8. Murein D,D-carboxypeptidase (murein5p5p) (periplasm), EC 3.4.16.4
   H2O + Two linked disacharide pentapeptide murein units (uncrosslinked, middle of chain) => D-Alanine + Two linked disacharide pentapeptide and tetrapeptide murein units (uncrosslinked, middle of chain)  (periplasm)
   Genes: k141_39_152 or k141_48_109

9. Murein D,D-carboxypeptidase (murein5p4p) (periplasm), EC 3.4.16.4
   H2O + Two linked disacharide pentapeptide and tetrapeptide murein units (uncrosslinked, middle of chain) => D-Alanine + Two linked disacharide tetrapeptide murein units (uncrosslinked, middle of chain)  (periplasm)
   Genes: k141_39_152 or k141_48_109

10. Murein polymerizing transglycosylase 2 (three linked units)
   Two linked disacharide pentapeptide murein units (uncrosslinked, middle of chain) [periplasm] + Undecaprenyl-diphospho-N-acetylmuramoyl-(N-acetylglucosamine)-L-ala-D-glu-meso-2,6-diaminopimeloyl-D-ala-D-ala [cytosol] => H+ [cytosol] + Three linked disacharide pentapeptide murein units (uncrosslinked, middle of chain) [periplasm] + Undecaprenyl diphosphate [cytosol]
   Genes: k141_16_3 or k141_26_12 or k141_46_142 or (k141_16_3 and k141_26_12) or (k141_26_12 and k141_39_195) or (k141_26_12 and k141_46_142)

11. Murein crosslinking transpeptidase 1A:(A2pm->D-ala) (periplasm)
   Three linked disacharide pentapeptide murein units (uncrosslinked, middle of chain) => 2 D-Alanine + Three disacharide linked murein units (pentapeptide crosslinked tetrapeptide (A2pm->D-ala) tetrapeptide corsslinked tetrapeptide (A2pm->D-ala)) (middle of chain)  (periplasm)
   Genes: k141_16_3 or k141_39_195 or k141_3_10 or k141_46_142 or k141_48_50 or (k141_16_3 and k141_3_10 and k141_48_50) or (k141_3_10 and k141_46_142 and k141_48_50)

12. Murein D,D-carboxypeptidase (murein5px4px4p) (periplasm), EC 3.4.16.4
   H2O + Three disacharide linked murein units (pentapeptide crosslinked tetrapeptide (A2pm->D-ala) tetrapeptide corsslinked tetrapeptide (A2pm->D-ala)) (middle of chain) => D-Alanine + Three disacharide linked murein units (tetrapeptide crosslinked tetrapeptide (A2pm->D-ala) & tetrapeptide corsslinked tetrapeptide (A2pm->D-ala)) (middle of chain)  (periplasm)
   Genes: k141_39_152 or k141_48_109

Genes: k141_16_3, k141_39_195, k141_3_10, k141_46_142, k141_48_50, k141_39_152, k141_48_109, k141_26_12, k141_42_14

Subsystem: Murein Biosynthesis